# Ether lipid metabolism - Geobacter sp. FeAm09
KEGG pathway gef00565
Organism: Geobacter sp. FeAm09 (Prokaryotes > Bacteria > Thermodesulfobacteriota > Geobacter)
The steps and any description are KEGG's general ones. This genome's genes are matched to them by orthology.
Class: Metabolism > Lipid metabolism

Genes
FO488_12670: phospholipase
